blankName (saracardoso/Metabolic_Models): Cholesterol biosynthesis 1 (Bloch pathway)
Organism: Homo sapiens
27 reactions and 21 genes.

- 2 H+ + HMG-CoA + 2 NADPH -> (R)-mevalonate + CoA + 2 NADP+ in the cytosol. MAR01440 (EC 1.1.1.34), encoded by HMGCR. PMID 10698924, 11108725, 12454262, 3745272, 3883347. KEGG R02082; MetaNetX MNXR100659, MNXR107304.
- (R)-mevalonate + ATP -> (R)-5-phosphomevalonate + ADP + H+ in the cytosol. MAR01445 (EC 2.7.1.36), encoded by MVK. PMID 1377680, 14730012, 11108725, 11111075, 12121718, 14730012, 17180682, 7904598. Rhea 17066, 17065; KEGG R02245; MetaNetX MNXR101495, MNXR124220.
- (R)-5-diphosphomevalonate + ADP <-> (R)-5-phosphomevalonate + ATP in the cytosol. MAR01448 (EC 2.7.4.2), encoded by PMVK. PMID 16519518, 14729858, 10191291, 11108725, 12121718, 14729858, 17180682, 8663599. Rhea 16344, 16341; KEGG R03245; MetaNetX MNXR103043, MNXR124726.
- isopentenyl-pPP -> dimethylallyl-PP in the cytosol. MAR01454 (EC 5.3.3.2), encoded by IDI1 or IDI2. PMID 8806705, 11108725, 12121718, 17180682, 8806705. KEGG R01123; MetaNetX MNXR100796.
- PPi + presqualene-PP <-> 2 farnesyl-PP in the cytosol. MAR01465 (EC 2.5.1.21), encoded by FDFT1. PMID 10896663, 11108725, 1527001, 17180682, 7864626, 8509416. KEGG R00702; MetaNetX MNXR103264.
- H+ + NADPH + presqualene-PP -> NADP+ + PPi + squalene in the cytosol. MAR01467 (EC 2.5.1.21), encoded by FDFT1. PMID 10896663, 10449533, 1527001, 7864626, 8509416. KEGG R02872; MetaNetX MNXR104539.
- H+ + NADPH + O2 + squalene -> H2O + NADP+ + squalene 2,3-oxide in the cytosol. MAR01470 (EC 1.14.13.132), encoded by SQLE. PMID 10666321, 10484604, 10666321, 11108725, 7946524, 8993542. KEGG R02874; MetaNetX MNXR104447.
- squalene 2,3-oxide -> lanosterol in the cytosol. MAR01473 (EC 5.4.99.7), encoded by LSS. PMID 8593458, 5918048, 10484604, 11108725, 7639730, 7946524, 8993542. KEGG R03199; MetaNetX MNXR101117, MNXR124219.
- H+ + lanosterol + NADPH + O2 -> 4,4-dimethyl-14alpha-hydroxymethyl-5alpha-cholesta-8,24-dien-3beta-ol + H2O + NADP+ in the cytosol. MAR01477 (EC 1.14.13.70), encoded by CYP51A1. Closed in the default model.
- 4,4-dimethyl-14alpha-hydroxymethyl-5alpha-cholesta-8,24-dien-3beta-ol + H+ + NADPH + O2 -> 4,4-dimethyl-14alpha-formyl-5alpha-cholesta-8,24-dien-3beta-ol + 2 H2O + NADP+ in the cytosol. MAR01478 (EC 1.14.13.70), encoded by CYP51A1. Closed in the default model.
- 4,4-dimethyl-14alpha-formyl-5alpha-cholesta-8,24-dien-3beta-ol + NADPH + O2 -> 4,4-dimethyl-5alpha-cholesta-8,14,24-trien-3beta-ol + formate + H2O + NADP+ in the cytosol. MAR01479 (EC 1.14.13.70), encoded by CYP51A1. PMID 11111101. KEGG R05640. Closed in the default model.
- 4,4-dimethyl-5alpha-cholesta-8,14,24-trien-3beta-ol + H+ + NADPH -> 14-demethyllanosterol + NADP+ in the cytosol. MAR01484 (EC 1.3.1.70), encoded by LBR or TM7SF2. PMID 16784888, 11969204, 7946524. KEGG R05639; MetaNetX MNXR109728, MNXR124241.
- 14-demethyllanosterol + H+ + NADPH + O2 -> 4alpha-hydroxymethyl-4beta-methyl-5alpha-cholesta-8,24-dien-3beta-ol + H2O + NADP+ in the cytosol. MAR01490 (EC 1.14.13.72), encoded by MSMO1 or FAXDC2. KEGG R07509.
- 4alpha-hydroxymethyl-4beta-methyl-5alpha-cholesta-8,24-dien-3beta-ol + H+ + NADPH + O2 -> 4alpha-formyl-4beta-methyl-5alpha-cholesta-8,24-dien-3beta-ol + 2 H2O + NADP+ in the cytosol. MAR01493 (EC 1.14.13.72), encoded by MSMO1 or FAXDC2.
- 4alpha-formyl-4beta-methyl-5alpha-cholesta-8,24-dien-3beta-ol + H+ + NADPH + O2 -> 4alpha-carboxy-4beta-methyl-5alpha-cholesta-8,24-dien-3beta-ol + H2O + NADP+ in the cytosol. MAR01494 (EC 1.14.13.72), encoded by MSMO1 or FAXDC2.
- 4alpha-carboxy-4beta-methyl-5alpha-cholesta-8,24-dien-3beta-ol + NADP+ -> 3-keto-4-methylzymosterol + CO2 + H+ + NADPH in the cytosol. MAR01495 (EC 1.1.1.170), encoded by NSDHL or MAGEA2B or MAGEA2. PMID 10369263, 11969204, 12837764, 14506130, 7946524. KEGG R07494; MetaNetX MNXR111122. Closed in the default model.
- 3-keto-4-methylzymosterol + 3 H+ + NADP+ <-> 4alpha-methylzymosterol + NADPH in the cytosol. MAR01500 (EC 1.1.1.270), encoded by HSD17B7. PMID 11969204, 10544267, 12732193, 12829805. KEGG R07495; MetaNetX MNXR111123, MNXR124772.
- 4alpha-methylzymosterol + H+ + NADPH + O2 -> 4alpha-hydroxymethyl-5alpha-cholesta-8,24-dien-3beta-ol + H2O + NADP+ in the cytosol. MAR01502 (EC 1.14.13.72), encoded by MSMO1 or FAXDC2.
- 4alpha-hydroxymethyl-5alpha-cholesta-8,24-dien-3beta-ol + H+ + NADPH + O2 -> 4alpha-formyl-5alpha-cholesta-8,24-dien-3beta-ol + 2 H2O + NADP+ in the cytosol. MAR01503 (EC 1.14.13.72), encoded by MSMO1 or FAXDC2.
- 4alpha-formyl-5alpha-cholesta-8,24-dien-3beta-ol + H+ + NADPH + O2 -> 4alpha-carboxy-5alpha-cholesta-8,24-dien-3beta-ol + H2O + NADP+ in the cytosol. MAR01504 (EC 1.14.13.72), encoded by MSMO1 or FAXDC2.
- 4alpha-carboxy-5alpha-cholesta-8,24-dien-3beta-ol + NADP+ -> 5alpha-cholesta-8,24-dien-3-one + CO2 + H+ + NADPH in the cytosol. MAR01505 (EC 1.1.1.170), encoded by NSDHL. PMID 14506130. MetaNetX MNXR124242.
- 5alpha-cholesta-8,24-dien-3-one + H+ + NADPH -> NADP+ + zymosterol in the cytosol. MAR01509 (EC 1.1.1.270), encoded by HSD17B7. PMID 11969204. MetaNetX MNXR124771.
- zymosterol -> 5alpha-cholesta-7,24-dien-3beta-ol in the cytosol. MAR01512 (EC 5.3.3.5), encoded by EBP. PMID 10391218, 10391219, 12133002, 2422166, 7946524. KEGG R04804; MetaNetX MNXR109128, MNXR96689.
- 5alpha-cholesta-7,24-dien-3beta-ol + H+ + NADPH + O2 -> 7-dehydrodesmosterol + 2 H2O + NADP+ in the cytosol. MAR01516 (EC 1.14.21.6), encoded by SC5D. PMID 12189593, 12812989, 11969204. KEGG R04667; MetaNetX MNXR101244, MNXR109034.
- 7-dehydrodesmosterol + H+ + NADPH -> desmosterol + NADP+ in the cytosol. MAR01519 (EC 1.3.1.21), encoded by DHCR7. PMID 9465114, 15670717, 9465114, 11111101. KEGG R03724; MetaNetX MNXR124776, MNXR97383.
- desmosterol + H+ + NADPH -> cholesterol + NADP+ in the cytosol. MAR01526 (EC 1.3.1.72), encoded by DHCR24. PMID 11519011, 15670717, 7946524, 9465114. KEGG R01457; MetaNetX MNXR107005, MNXR124245. Closed in the default model.
- 4alpha-carboxy-4beta-methyl-5alpha-cholesta-8,24-dien-3beta-ol + NAD+ -> 3-keto-4-methylzymosterol + CO2 + H+ + NADH in the cytosol. MAR01496 (EC 1.1.1.170), encoded by NSDHL. PMID 14506130, 10369263, 11969204, 12837764, 14506130, 7946524. MetaNetX MNXR124238.